1261069.4 (emmamglass/Gardnerella_Pangenome): Pyruvate metabolism
Organism: Gardnerella vaginalis JCP8481A
4 reactions and 4 genes.
The model file names no subsystems; reactions are grouped by the subsystem or pathway that their identifiers have in BiGG, VMH, KEGG or MetaCyc, so a group may be only a fragment of its pathway.
Identifiers like hde:HDEF_2129 are KEGG genes, often of other species, which seem to stand in for this genome's matching genes.

1. Glyoxalase Ii, EC 3.1.2.6
   (R)-S-Lactoylglutathione + H2O ⇌ GSH + D-Lactate + H+  (cytosol)
   Genes: hde:HDEF_2129

2. NTP:pyruvate O2-phosphotransferase, EC 2.7.1.40
   NTP + Pyruvate ⇌ NDP + Phosphoenolpyruvate + H+  (cytosol)
   Genes: gva:HMPREF0424_0607

3. Phosphoenolpyruvate Carboxylase, EC 4.1.1.31
   H2O + CO2 + Phosphoenolpyruvate ⇌ Phosphate + Oxaloacetate + H+  (cytosol)
   Genes: gva:HMPREF0424_0018

4. Pyruvate Formate Lyase, EC 2.3.1.54
   CoA + Pyruvate ⇌ Acetyl-CoA + Formate  (cytosol)
   Genes: gva:HMPREF0424_0886

Genes: hde:HDEF_2129, gva:HMPREF0424_0607, gva:HMPREF0424_0018, gva:HMPREF0424_0886